bin_101 (msysbio/microbetag): Sulfur metabolism
Organism: an organism or community that the file does not name
5 reactions.
The model file names no subsystems; reactions are grouped by the subsystem or pathway that their identifiers have in BiGG, VMH, KEGG or MetaCyc, so a group may be only a fragment of its pathway.

1. FMNH2 dependent monooxygenase
   Reduced FMN + O2 + Taurine -> Aminoacetaldehyde + FMN C17H19N4O9P + H2O + H+ + Sulfite  (cytosol)
   MetaNetX MNXR99498

2. Aminoacetaldehyde oxidation
   Aminoacetaldehyde + H2O + NAD+ <-> Glycine + 2 H+ + NADH  (cytosol)
   MetaNetX MNXR95752

3. Metanesulfonate reductase  NADPH2, EC 1.8.2.2
   Methanethiol + 3 H2O + 3 NADP+ <-> 4 H+ + Methanesulfonate + 3 NADPH  (cytosol)
   MetaNetX MNXR101743

4. PAPSSH, EC 3.6.2.2
   2 H+ + Adenosine 3',5'-bisphosphate + Sulfate <-> H2O + 3'-Phosphoadenylyl sulfate  (cytosol)
   Rhea 11232, 11233; KEGG R00507; MetaNetX MNXR102378

5. Sulfite reductase (menaquinol) periplasmic
   2 H+ [periplasm] + 3 Menaquinol 8 [cytosol] + Sulfite [periplasm] -> 3 H2O [periplasm] + Hydrogen sulfide [periplasm] + 3 Menaquinone 8 [cytosol]
   MetaNetX MNXR104651